Cardiolipin Biosynthesis CL(11:0/18:2(9Z,11Z)/a-21:0/a-25:0) (SMP0185325)

Organism: Homo sapiens
Category: Metabolite Pathway / Metabolic

Reactions among these elements:
1. Dihydroxyacetone phosphate + NADH => Glycerol 3-phosphate + NAD; catalysed by Glycerol-3-phosphate dehydrogenase [NAD(+)], cytoplasmic (GPD1)

Proteins:
Glycerol-3-phosphate dehydrogenase [NAD(+)], cytoplasmic (GPD1, P21695); 1-Acyl-sn-glycerol-3-phosphate acyltransferase epsilon (AGPAT5, Q9NUQ2); Phosphatidate cytidylyltransferase 2 (CDS2, O95674); CDP-diacylglycerol--glycerol-3-phosphate 3-phosphatidyltransferase, mitochondrial (PGS1, Q32NB8); Phosphatidylglycerophosphatase and protein-tyrosine phosphatase 1 (PTPMT1, Q8WUK0); Cardiolipin synthase (CRLS1, Q9UJA2); Glycerol-3-phosphate acyltransferase

Genes in the diagram:
GPAM

Metabolites:
(9Z,11Z)-Octadecadienoyl-CoA; CDP-DG(a-21:0/a-25:0); Coenzyme A; Cytidine monophosphate; Cytidine triphosphate; Dihydroxyacetone phosphate; Glycerol 3-phosphate; Hydrogen Ion; NAD; NADH; PG(16:0/16:0); Phosphate; Pyrophosphate; Undecanoyl-CoA; Water

Description:
Cardiolipin (CL) is an important component of the inner mitochondrial membrane where it constitutes about 20% of the total lipid composition. It is essential for the optimal function of numerous enzymes that are involved in mitochondrial energy metabolism (Wikipedia). Cardiolipin biosynthesis occurs mainly in the mitochondria, but there also exists an alternative synthesis route for CDP-diacylglycerol that takes place in the endoplasmic reticulum. This second route may supplement this pathway. All membrane-localized enzymes are coloured dark green in the image. First, dihydroxyacetone phosphate (or glycerone phosphate) from glycolysis is used by the cytosolic enzyme glycerol-3-phosphate dehydrogenase [NAD(+)] to synthesize sn-glycerol 3-phosphate. Second, the mitochondrial outer membrane enzyme glycerol-3-phosphate acyltransferase esterifies an acyl-group to the sn-1 position of sn-glycerol 3-phosphate to form 1-acyl-sn-glycerol 3-phosphate (lysophosphatidic acid or LPA). Third, the enzyme 1-acyl-sn-glycerol-3-phosphate acyltransferase converts LPA into phosphatidic acid (PA or 1,2-diacyl-sn-glycerol 3-phosphate) by esterifying an acyl-group to the sn-2 position of the glycerol backbone. PA is then transferred to the inner mitochondrial membrane to continue cardiolipin synthesis. Fourth, magnesium-dependent phosphatidate cytidylyltransferase catalyzes the conversion of PA into CDP-diacylglycerol. Fifth, CDP-diacylglycerol--glycerol-3-phosphate 3-phosphatidyltransferase synthesizes phosphatidylglycerophosphate (PGP). Sixth, phosphatidylglycerophosphatase and protein-tyrosine phosphatase dephosphorylates PGP to form phosphatidylglycerol (PG). Last, cardiolipin synthase catalyzes the synthesis of cardiolipin by transferring a phosphatidyl group from a second CDP-diacylglycerol to PG. It requires a divalent metal cation cofactor.

References:
PMID 16678169, PMID 21173190, PMID 22409430, PMID 16460752, PMID 24549054, PMID 7772607, PMID 14702039, PMID 17974005